One subsystem of l_helveticus_CNRZ32 (BioSystemsUM/lab_models), a genome-scale metabolic model of an organism or community that the file does not name: 10 reactions and 6 genes.
The model file names no subsystems; reactions are grouped by the subsystem or pathway that their identifiers have in BiGG, VMH, KEGG or MetaCyc, so a group may be only a fragment of its pathway.

- L-Cystathionine + H2O => Ammonium + L-Homocysteine + Pyruvate in the cytoplasm. Cystathione b lyase (EC 4.4.1.8), encoded by LHE_RS13155.
- L-Homocysteine + 5 Methyltetrahydropteroyltri L glutamate C25H36N8O12 => Tetrahydropteroyltri L glutamate C24H34N8O12 + L-Methionine in the cytoplasm. 5-methyltetrahydropteroyltriglutamate---homocysteine S-methyltransferase (EC 2.1.1.14), encoded by metE [LHE_RS13000].
- ATP + H2O + L-Methionine => S-Adenosyl-L-methionine + Phosphate + Diphosphate in the cytoplasm. Methionine adenosyltransferase (EC 2.5.1.6), encoded by LHE_RS20855.
- H2O + L-Methionine => 2-Oxobutanoate + Ammonium + Methanethiol in the cytoplasm. Methionine g lyase (EC 4.4.1.11), encoded by LHE_RS13155.
- S-Adenosyl-L-homocysteine + H2O => Adenine + S-Ribosyl-L-homocysteine in the cytoplasm. S-adenosylhomocysteine nucleosidase (EC 3.2.2.9), encoded by LHE_RS16255.
- S-Ribosyl-L-homocysteine => 4,5-dihydroxy-2,3-pentanedione + L-Homocysteine in the cytoplasm. S-ribosylhomocysteine cleavage enzyme (EC 4.4.1.21), encoded by LHE_RS13005.
- 4,5-dihydroxy-2,3-pentanedione => (2R,4S)-2-methyl-2,4-dihydroxydihydrofuran-3-one in the cytoplasm. 4,5-dihydroxy-2,3-pentanedione cyclization (spontaneous), no gene assigned.
- H2O + (2R,4S)-2-methyl-2,4-dihydroxydihydrofuran-3-one => (2R,4S)-2-methyl-2,3,3,4-tetrahydroxytetrahydrofuran in the cytoplasm. (2R,4S)-2-methyl-2,3,3,4-tetrahydroxytetrahydrofuran synthesis (spontaneous), no gene assigned.
- Acetyl-CoA + L-Homoserine <=> O Acetyl L homoserine + Coenzyme A in the cytoplasm. Homoserine O trans acetylase (EC 2.3.1.31), encoded by LHE_RS18805.
- L-Cystathionine + H2O => 2-Oxobutanoate + Ammonium + L-Cysteine in the cytoplasm. Cystathionine g lyase (EC 4.4.1.1), encoded by LHE_RS13155.

Subsystem: Methionine Metabolism